One subsystem of MEint14260Balanced (celawson87/reverseEcology), a genome-scale metabolic model of an organism or community that the file does not name: 4 reactions and 1 gene.

1. rxn03838, EC 3.2.1.22
   H2O + Manninotriose → Galactose + Melibiose  (cytoplasm)
   Genes: kb|g.236131.CDS.1099

2. alpha-D-Glucoside glucohydrolase, EC 3.2.1.20, 3.2.1.22
   H2O + Melibiose ⇌ D-Glucose + Galactose  (cytoplasm)
   Genes: kb|g.236131.CDS.1099

3. a-galactosidase (stachyose), EC 3.2.1.22
   H2O + Stachyose → Galactose + Melitose  (cytoplasm)
   Genes: kb|g.236131.CDS.1099

4. Raffinose galactohydrolase, EC 3.2.1.22
   H2O + Melitose → Galactose + Sucrose  (cytoplasm)
   Genes: kb|g.236131.CDS.1099

Subsystem: Fructooligosaccharides(FOS) and Raffinose Utilization|Melibiose Utilization|Galactosylceramide and Sulfatide metabolism